m9-EX_glyc_e:5.0Context_Model (extrevaro/e-merlin): Membrane Lipid Metabolism
Organism: Escherichia coli str. K-12 substr. MG1655
39 reactions and 13 genes.
The model file names no subsystems; reactions are grouped by the subsystem or pathway that their identifiers have in BiGG, VMH, KEGG or MetaCyc, so a group may be only a fragment of its pathway.

1. Acetyl-CoA acyltransferase (hexadecanoyl-CoA), (r) (ACACT8r)
   3-Oxooctadecanoyl-CoA + CoA ⇌ Acetyl-CoA + Palmitoyl-CoA (n-C16:0CoA)  (cytosol)
   Genes: fadI [b2342] or fadA [b3845]

2. Acetyl-CoA C-acetyltransferase (ACACT1r), EC 2.3.1.9
   2 Acetyl-CoA ⇌ Acetoacetyl-CoA + CoA  (cytosol)
   Genes: atoB [b2224] or fadI [b2342] or fadA [b3845]

3. 3-hydroxyacyl-CoA dehydrogenase (acetoacetyl-CoA) (HACD1), EC 1.1.1.35
   Acetoacetyl-CoA + H+ + NADH ⇌ (S)-3-Hydroxybutanoyl-CoA + NAD+  (cytosol)
   Genes: fadJ [b2341] or fadB [b3846]

4. 3-hydroxyacyl-CoA dehydratase (3-hydroxybutanoyl-CoA) (ECOAH1), EC 4.2.1.150, 4.2.1.17, 4.2.1.55
   (S)-3-Hydroxybutanoyl-CoA ⇌ Crotonoyl-CoA + H2O  (cytosol)
   Genes: fadJ [b2341] or fadB [b3846]

5. Acyl-CoA dehydrogenase (butanoyl-CoA) (ACOAD1f), EC 1.3.3.6, 1.3.8.1, 1.3.8.7
   FAD + Butanoyl-CoA ⇌ FADH2 + Crotonoyl-CoA  (cytosol)
   Genes: fadE [b0221]

6. Acetyl-CoA C-acyltransferase (butanoyl-CoA) (r) (ACACT2r), EC 2.3.1.16, 2.3.1.9
   Acetyl-CoA + Butanoyl-CoA ⇌ 3-Oxohexanoyl-CoA + CoA  (cytosol)
   Genes: fadI [b2342] or fadA [b3845]

7. 3-hydroxyacyl-CoA dehydrogenase (3-oxohexanoyl-CoA) (HACD2), EC 1.1.1.211, 1.1.1.35
   3-Oxohexanoyl-CoA + H+ + NADH ⇌ (S)-3-Hydroxyhexanoyl-CoA + NAD+  (cytosol)
   Genes: fadJ [b2341] or fadB [b3846]

8. 3-hydroxyacyl-CoA dehydratase (3-hydroxyhexanoyl-CoA) (ECOAH2), EC 4.2.1.17, 4.2.1.74
   (S)-3-Hydroxyhexanoyl-CoA ⇌ H2O + Trans-Hex-2-enoyl-CoA  (cytosol)
   Genes: fadJ [b2341] or fadB [b3846]

9. Acyl-CoA dehydrogenase (hexanoyl-CoA) (ACOAD2f), EC 1.3.99.3
   FAD + Hexanoyl-CoA (n-C6:0CoA) ⇌ FADH2 + Trans-Hex-2-enoyl-CoA  (cytosol)
   Genes: fadE [b0221]

10. Acetyl-CoA C-acyltransferase (hexanoyl-CoA) (r) (ACACT3r), EC 2.3.1.9
   Acetyl-CoA + Hexanoyl-CoA (n-C6:0CoA) ⇌ 3-Oxooctanoyl-CoA + CoA  (cytosol)
   Genes: fadI [b2342] or fadA [b3845]

11. 3-hydroxyacyl-CoA dehydrogenase (3-oxooctanoyl-CoA) (HACD3), EC 1.1.1.211, 1.1.1.35
   3-Oxooctanoyl-CoA + H+ + NADH ⇌ (S)-3-Hydroxyoctanoyl-CoA + NAD+  (cytosol)
   Genes: fadJ [b2341] or fadB [b3846]

12. 3-hydroxyacyl-CoA dehydratase (3-hydroxyoctanoyl-CoA) (ECOAH3), EC 4.2.1.17, 4.2.1.74
   (S)-3-Hydroxyoctanoyl-CoA ⇌ H2O + Trans-Oct-2-enoyl-CoA  (cytosol)
   Genes: fadJ [b2341] or fadB [b3846]

13. Acyl-CoA dehydrogenase (octanoyl-CoA) (ACOAD3f), EC 1.3.3.6, 1.3.8.7, 1.3.8.8
   FAD + Octanoyl-CoA (n-C8:0CoA) ⇌ FADH2 + Trans-Oct-2-enoyl-CoA  (cytosol)
   Genes: fadE [b0221]

14. Acetyl-CoA C-acyltransferase (octanoyl-CoA) (r) (ACACT4r), EC 2.3.1.16, 2.3.1.9
   Acetyl-CoA + Octanoyl-CoA (n-C8:0CoA) ⇌ 3-Oxodecanoyl-CoA + CoA  (cytosol)
   Genes: fadI [b2342] or fadA [b3845]

15. 3-hydroxyacyl-CoA dehydrogenase (3-oxodecanoyl-CoA) (HACD4), EC 1.1.1.211, 1.1.1.35
   3-Oxodecanoyl-CoA + H+ + NADH ⇌ (S)-3-Hydroxydecanoyl-CoA + NAD+  (cytosol)
   Genes: fadJ [b2341] or fadB [b3846]

16. 3-hydroxyacyl-CoA dehydratase (3-hydroxydecanoyl-CoA) (ECOAH4), EC 4.2.1.17, 4.2.1.74
   (S)-3-Hydroxydecanoyl-CoA ⇌ Trans-Dec-2-enoyl-CoA + H2O  (cytosol)
   Genes: fadJ [b2341] or fadB [b3846]

17. Acyl-CoA dehydrogenase (decanoyl-CoA) (ACOAD4f), EC 1.3.99.3
   FAD + Decanoyl-CoA (n-C10:0CoA) ⇌ FADH2 + Trans-Dec-2-enoyl-CoA  (cytosol)
   Genes: fadE [b0221]

18. Acetyl-CoA C-acyltransferase (decanoyl-CoA) (r) (ACACT5r), EC 2.3.1.9
   Acetyl-CoA + Decanoyl-CoA (n-C10:0CoA) ⇌ 3-Oxododecanoyl-CoA + CoA  (cytosol)
   Genes: fadI [b2342] or fadA [b3845]

19. 3-hydroxyacyl-CoA dehydrogenase (3-oxododecanoyl-CoA) (HACD5), EC 1.1.1.211, 1.1.1.35
   3-Oxododecanoyl-CoA + H+ + NADH ⇌ (S)-3-Hydroxydodecanoyl-CoA + NAD+  (cytosol)
   Genes: fadJ [b2341] or fadB [b3846]

20. 3-hydroxyacyl-CoA dehydratase (3-hydroxydodecanoyl-CoA) (ECOAH5), EC 4.2.1.17, 4.2.1.74
   (S)-3-Hydroxydodecanoyl-CoA ⇌ Trans-Dodec-2-enoyl-CoA + H2O  (cytosol)
   Genes: fadJ [b2341] or fadB [b3846]

21. Acyl-CoA dehydrogenase (dodecanoyl-CoA) (ACOAD5f), EC 1.3.3.6, 1.3.8.7, 1.3.8.8
   FAD + Dodecanoyl-CoA (n-C12:0CoA) ⇌ FADH2 + Trans-Dodec-2-enoyl-CoA  (cytosol)
   Genes: fadE [b0221]

22. Acetyl-CoA C-acyltransferase (dodecanoyl-CoA) (r) (ACACT6r), EC 2.3.1.16, 2.3.1.9
   Acetyl-CoA + Dodecanoyl-CoA (n-C12:0CoA) ⇌ 3-Oxotetradecanoyl-CoA + CoA  (cytosol)
   Genes: fadI [b2342] or fadA [b3845]

23. 3-hydroxyacyl-CoA dehydrogenase (3-oxotetradecanoyl-CoA) (HACD6), EC 1.1.1.211, 1.1.1.35
   3-Oxotetradecanoyl-CoA + H+ + NADH ⇌ (S)-3-Hydroxytetradecanoyl-CoA + NAD+  (cytosol)
   Genes: fadJ [b2341] or fadB [b3846]

24. 3-hydroxyacyl-CoA dehydratase (3-hydroxytetradecanoyl-CoA) (ECOAH6), EC 4.2.1.17, 4.2.1.74
   (S)-3-Hydroxytetradecanoyl-CoA ⇌ H2O + Trans-Tetradec-2-enoyl-CoA  (cytosol)
   Genes: fadJ [b2341] or fadB [b3846]

25. Acyl-CoA dehydrogenase (tetradecanoyl-CoA) (ACOAD6f), EC 1.3.3.6, 1.3.8.7, 1.3.8.8
   FAD + Tetradecanoyl-CoA (n-C14:0CoA) ⇌ FADH2 + Trans-Tetradec-2-enoyl-CoA  (cytosol)
   Genes: fadE [b0221]

26. 3-cis-2-trans-enoyl-CoA isomerase (CTECOAI6), EC 5.3.3.8
   Tetradecenoyl-CoA (n-C14:1CoA) ⇌ Trans-Tetradec-2-enoyl-CoA  (cytosol)
   Genes: fadB [b3846]

27. Acetyl-CoA C-acyltransferase (tetradecanoyl-CoA) (r) (ACACT7r), EC 2.3.1.155, 2.3.1.16, 2.3.1.9
   Acetyl-CoA + Tetradecanoyl-CoA (n-C14:0CoA) ⇌ 3-Oxohexadecanoyl-CoA + CoA  (cytosol)
   Genes: fadI [b2342] or fadA [b3845]

28. 3-hydroxyacyl-CoA dehydrogenase (3-oxohexadecanoyl-CoA) (HACD7), EC 1.1.1.211, 1.1.1.35
   3-Oxohexadecanoyl-CoA + H+ + NADH ⇌ (S)-3-Hydroxyhexadecanoyl-CoA + NAD+  (cytosol)
   Genes: fadJ [b2341] or fadB [b3846]

29. 3-hydroxyacyl-CoA dehydratase (3-hydroxyhexadecanoyl-CoA) (ECOAH7), EC 4.2.1.17, 4.2.1.74
   (S)-3-Hydroxyhexadecanoyl-CoA ⇌ H2O + Trans-Hexadec-2-enoyl-CoA  (cytosol)
   Genes: fadJ [b2341] or fadB [b3846]

30. Acyl-CoA dehydrogenase (hexadecanoyl-CoA) (ACOAD7f), EC 1.3.3.6, 1.3.8.7, 1.3.8.8
   FAD + Palmitoyl-CoA (n-C16:0CoA) ⇌ FADH2 + Trans-Hexadec-2-enoyl-CoA  (cytosol)
   Genes: fadE [b0221]

31. 3-cis-2-trans-enoyl-CoA isomerase (CTECOAI7), EC 5.3.3.8
   Hexadecenoyl-CoA (n-C16:1CoA) ⇌ Trans-Hexadec-2-enoyl-CoA  (cytosol)
   Genes: fadB [b3846]

32. Acetyl-CoA carboxylase (ACCOAC), EC 6.4.1.2
   Acetyl-CoA + ATP C10H12N5O13P3 + Bicarbonate → ADP C10H12N5O10P2 + Malonyl CoA C24H33N7O19P3S + H+ + Phosphate  (cytosol)
   Genes: accA [b0185] and accD [b2316] and accB [b3255] and accC [b3256]

33. Malonyl-CoA-ACP transacylase (MCOATA), EC 2.3.1.-, 2.3.1.0, 2.3.1.39
   Acyl carrier protein + Malonyl CoA C24H33N7O19P3S ⇌ CoA + Malonyl-[acyl-carrier protein]  (cytosol)
   Genes: fabD [b1092] and acpP [b1094]

34. Beta-ketoacyl-ACP synthase (2) (KAS15), EC 2.3.1.180
   Acetyl-CoA + Malonyl-[acyl-carrier protein] + H+ → Acetoacetyl-ACP + CO2 + CoA  (cytosol)
   Genes: fabH [b1091]

35. Acetyl-CoA ACP transacylase (ACOATA), EC 2.3.1.-, 2.3.1.179, 2.3.1.180
   Acyl carrier protein + Acetyl-CoA ⇌ Acetyl-ACP + CoA  (cytosol)
   Genes: fabH [b1091] and acpP [b1094]

36. Acyl-CoA dehydrogenase (octadecanoyl-CoA) (ACOAD8f)
   FAD + Stearoyl-CoA (n-C18:0CoA) ⇌ FADH2 + Trans-Octadec-2-enoyl-CoA  (cytosol)
   Genes: fadE [b0221]

37. 3-cis-2-trans-enoyl-CoA isomerase (CTECOAI8), EC 5.3.3.8
   Octadecenoyl-CoA (n-C18:1CoA) ⇌ Trans-Octadec-2-enoyl-CoA  (cytosol)
   Genes: fadB [b3846]

38. 3-hydroxyacyl-CoA dehydratase (3-hydroxyoctadecanoyl-CoA) (ECOAH8), EC 4.2.1.134, 4.2.1.17
   (S)-3-Hydroxyoctadecanoyl-CoA ⇌ Trans-Octadec-2-enoyl-CoA + H2O  (cytosol)
   Genes: fadJ [b2341] or fadB [b3846]

39. 3-hydroxyacyl-CoA dehydrogenase (3-oxooctadecanoyl-CoA), peroxisomal (HACD8), EC 1.1.1.35
   3-Oxooctadecanoyl-CoA + H+ + NADH ⇌ (S)-3-Hydroxyoctadecanoyl-CoA + NAD+  (cytosol)
   Genes: fadJ [b2341] or fadB [b3846]

Genes: atoB, fadI, fadA, accA, accD, accB, accC, fadE, fabH, acpP, fadB, fadJ, fabD